iCN718 strain model 470.2122: Folate biosynthesis
Organism: Acinetobacter baumannii strain 470.2122
14 reactions and 13 genes.

1. GTP cyclohydrolase I, EC 3.5.4.16
   GTP C10H12N5O14P3 + H2O → 2-Amino-4-hydroxy-6-(erythro-1,2,3-trihydroxypropyl)dihydropteridine triphosphate + Formate + H+  (cytosol)
   Genes: ABAYE1113

2. 6-pyruvoyltetrahydropterin synthase, EC 4.2.3.12
   2-Amino-4-hydroxy-6-(erythro-1,2,3-trihydroxypropyl)dihydropteridine triphosphate → 6-Pyruvoyl-5,6,7,8-tetrahydropterin + Inorganic triphosphate  (cytosol)
   Genes: ABAYE2067

3. Alkaline phosphatase  Dihydroneopterin, EC 3.1.3.1
   2-Amino-4-hydroxy-6-(erythro-1,2,3-trihydroxypropyl)dihydropteridine triphosphate + 3 H2O ⇌ Dihydroneopterin + 2 H+ + 3 Phosphate  (cytosol)
   Genes: ABAYE0811

4. Dihydroneopterin aldolase
   Dihydroneopterin ⇌ 2 Amino 4 hydroxy 6 hydroxymethyl 7 8 dihydropteridine C7H9N5O2 + Glycolaldehyde  (cytosol)
   Genes: ABAYE1417

5. 2-amino-4-hydroxy-6-hydroxymethyldihydropteridine diphosphokinase
   2 Amino 4 hydroxy 6 hydroxymethyl 7 8 dihydropteridine C7H9N5O2 + ATP C10H12N5O13P3 → 2 Amino 4 hydroxy 6 hydroxymethyl 7 8 dihydropteridine diphosphate C7H8N5O8P2 + AMP C10H12N5O7P + H+  (cytosol)
   Genes: ABAYE1418 or ABAYE3176

6. DHPSSS
   2 Amino 4 hydroxy 6 hydroxymethyl 7 8 dihydropteridine diphosphate C7H8N5O8P2 + 4-Aminobenzoate → Dihydropteroate  (cytosol)
   Genes: ABAYE0807

7. Dihydrofolate synthase, EC 6.3.2.12, 6.3.2.17
   ATP C10H12N5O13P3 + Dihydropteroate + L-Glutamate → ADP C10H12N5O10P2 + 7,8-Dihydrofolate + H+ + Phosphate  (cytosol)
   Genes: ABAYE0615

8. Dihydropteroate synthase
   2 Amino 4 hydroxy 6 hydroxymethyl 7 8 dihydropteridine C7H9N5O2 + 4-Aminobenzoate → Dihydropteroate + H2O  (cytosol)
   Genes: ABAYE0807

9. Dihydroneopterin monophosphate dephosphorylase, EC 3.6.1, 3.6.1.-
   Dihydroneopterin monophosphate + H2O → Dihydroneopterin + Phosphate  (cytosol)
   Genes: ABAYE3429

10. 4-amino-4-deoxychorismate synthase, EC 2.6.1.85
   Chorismate + L-Glutamine → 4-amino-4-deoxychorismate + L-Glutamate  (cytosol)
   Genes: ABAYE0931

11. 4-aminobenzoate synthase, EC 4.1.3.38
   4-amino-4-deoxychorismate → 4-Aminobenzoate + H+ + Pyruvate  (cytosol)
   Genes: ABAYE3129

12. Dihydrofolate:NAD+ oxidoreductase, EC 1.5.1.3
   Folate + H+ + NADH → 7,8-Dihydrofolate + NAD+  (cytosol)
   Genes: ABAYE3315 or ABAYE3644

13. 5,6,7,8-Tetrahydrofolate:NAD+ oxidoreductase, EC 1.5.1.3
   Folate + 2 H+ + 2 NADH → 2 NAD+ + 5,6,7,8-Tetrahydrofolate  (cytosol)
   Genes: ABAYE3315 or ABAYE3644

14. 5,6,7,8-Tetrahydrofolate:NADP+ oxidoreductase, EC 1.5.1.3
   Folate + 2 H+ + 2 NADPH → 2 NADP+ + 5,6,7,8-Tetrahydrofolate  (cytosol)
   Genes: ABAYE3315 or ABAYE3644